One subsystem of OptFlux repository model iLB1027_lipid, a genome-scale metabolic model of an organism that the file does not name: 392 reactions and 25 genes (part 1 of 3).
The model file names no subsystems; reactions are grouped by the subsystem or pathway that their identifiers have in BiGG, VMH, KEGG or MetaCyc, so a group may be only a fragment of its pathway.

1. Phospholipase D (18:2(9Z,12Z)/16:1(9Z)) (phosphatidylethanolamine)
   Phosphatidylethanolamine(18:2(9Z,12Z)/16:1(9Z)) + H2O -> H+ + 1-9,12-octadecadienoyl-2-9-hexadecenoyl-sn-glycerol-3-phosphate + Ethanolamine  (cytoplasm)
   Genes: G_301896 or G_308342

2. Phospholipase A2 (18:2(9Z,12Z)/16:1(9Z)) (phosphatidylcholine)
   H2O + Phosphatidylcholine(18:2(9Z,12Z)/16:1(9Z)) -> (9Z)-hexadecenoate + H+ + 1-18:2(9Z,12Z)-2-lysophosphatidylcholine  (cytoplasm)
   Genes: ((G_301837 or G_300088) or G_311105) or G_302917

3. Phospholipase D (14:0/16:0) (phosphatidylethanolamine)
   Phosphatidylethanolamine(14:0/16:0) + H2O -> H+ + 1-tetradecanoyl-2-hexadecanoyl-sn-glycerol-3-phosphate + Ethanolamine  (cytoplasm)
   Genes: G_301896 or G_308342

4. Phospholipase A2 (22:6(4Z,7Z,10Z,13Z,16Z,19Z)/20:5(5Z,8Z,11Z,14Z,17Z)) (phosphatidylcholine)
   H2O + Phosphatidylcholine(22:6(4Z,7Z,10Z,13Z,16Z,19Z)/20:5(5Z,8Z,11Z,14Z,17Z)) -> H+ + 1-22:6(4Z,7Z,10Z,13Z,16Z,19Z)-2-lysophosphatidylcholine + (5Z,8Z,11Z,14Z,17Z)-eicosapentaenoic acid  (cytoplasm)
   Genes: ((G_301837 or G_300088) or G_311105) or G_302917

5. Phospholipase D (14:0/20:4(5Z,8Z,11Z,14Z)) (phosphatidylcholine)
   Phosphatidylcholine(14:0/20:4(5Z,8Z,11Z,14Z)) + H2O -> H+ + 1-tetradecanoyl-2-5,8,11,14-eicosatetraenoyl-sn-glycerol-3-phosphate + Choline  (cytoplasm)
   Genes: G_301896 or G_308342

6. Phospholipase D (16:0/18:2(9Z,12Z)) (phosphatidylethanolamine)
   Phosphatidylethanolamine(16:0/18:2(9Z,12Z)) + H2O -> H+ + 1-hexadecanoyl-2-9,12-octadecadienoyl-sn-glycerol-3-phosphate + Ethanolamine  (cytoplasm)
   Genes: G_301896 or G_308342

7. Phospholipase A2 (20:5(5Z,8Z,11Z,14Z,17Z)/20:4(5Z,8Z,11Z,14Z)) (phosphatidylethanolamine)
   Phosphatidylethanolamine(20:5(5Z,8Z,11Z,14Z,17Z)/20:4(5Z,8Z,11Z,14Z)) + H2O -> H+ + 1-20:5(5Z,8Z,11Z,14Z,17Z)-2-lysophosphatidylethanolamine + (5Z,8Z,11Z,14Z)-eicosatetraenoic acid  (cytoplasm)
   Genes: ((G_301837 or G_300088) or G_311105) or G_302917

8. Phospholipase A2 (18:0/16:1(9Z)) (phosphatidylethanolamine)
   Phosphatidylethanolamine(18:0/16:1(9Z)) + H2O -> (9Z)-hexadecenoate + H+ + 1-18:0-2-lysophosphatidylethanolamine  (cytoplasm)
   Genes: ((G_301837 or G_300088) or G_311105) or G_302917

9. Phospholipase A2 (18:0/18:1(9Z)) (phosphatidylcholine)
   Phosphatidylcholine(18:0/18:1(9Z)) + H2O -> H+ + (9Z)-octadecenoic acid (C18:1) + 1-18:0-2-lysophosphatidylcholine  (cytoplasm)
   Genes: ((G_301837 or G_300088) or G_311105) or G_302917

10. Phospholipase D (16:0/22:6(4Z,7Z,10Z,13Z,16Z,19Z)) (phosphatidylcholine)
   Phosphatidylcholine(16:0/22:6(4Z,7Z,10Z,13Z,16Z,19Z)) + H2O -> 1-hexadecanoyl-2-4,7,10,13,16,19-docosahexaenoyl-sn-glycerol-3-phosphate + H+ + Choline  (cytoplasm)
   Genes: G_301896 or G_308342

11. Phospholipase A2 (18:1(9Z)/20:4(5Z,8Z,11Z,14Z)) (phosphatidylethanolamine)
   Phosphatidylethanolamine(18:1(9Z)/20:4(5Z,8Z,11Z,14Z)) + H2O -> H+ + 1-18:1(9Z)-2-lysophosphatidylethanolamine + (5Z,8Z,11Z,14Z)-eicosatetraenoic acid  (cytoplasm)
   Genes: ((G_301837 or G_300088) or G_311105) or G_302917

12. Phospholipase D (16:0/18:3(9Z,12Z,15Z)) (phosphatidylethanolamine)
   Phosphatidylethanolamine(16:0/18:3(9Z,12Z,15Z)) + H2O -> H+ + 1-hexadecanoyl-2-9,12,15-octadecatrienoyl-sn-glycerol-3-phosphate + Ethanolamine  (cytoplasm)
   Genes: G_301896 or G_308342

13. Phospholipase D (16:0/14:0) (phosphatidylcholine)
   Phosphatidylcholine(16:0/14:0) + H2O -> H+ + 1-hexadecanoyl-2-tetradecanoyl-sn-glycerol-3-phosphate + Choline  (cytoplasm)
   Genes: G_301896 or G_308342

14. Phospholipase A2 (18:2(9Z,12Z)/18:2(9Z,12Z) (phosphatidylcholine)
   Phosphatidylcholine(18:2(9Z,12Z)/18:2(9Z,12Z)) + H2O -> H+ + 1-18:2(9Z,12Z)-2-lysophosphatidylcholine + (9Z,12Z)-octadecadienoate  (cytoplasm)
   Genes: ((G_301837 or G_300088) or G_311105) or G_302917

15. Phospholipase D (22:6(4Z,7Z,10Z,13Z,16Z,19Z)/18:0) (phosphatidylcholine)
   Phosphatidylcholine(22:6(4Z,7Z,10Z,13Z,16Z,19Z)/18:0) + H2O -> H+ + 1-4,7,10,13,16,19-docosahexaenoyl-2-octadecanoyl-sn-glycerol-3-phosphate + Choline  (cytoplasm)
   Genes: G_301896 or G_308342

16. Phospholipase D (18:2(9Z,12Z)/18:1(9Z)) (phosphatidylethanolamine)
   Phosphatidylethanolamine(18:2(9Z,12Z)/18:1(9Z)) + H2O -> H+ + 1-9,12-octadecadienoyl-2-9-octadecenoyl-sn-glycerol-3-phosphate + Ethanolamine  (cytoplasm)
   Genes: G_301896 or G_308342

17. Phospholipase D (20:5(5Z,8Z,11Z,14Z,17Z)/22:6(4Z,7Z,10Z,13Z,16Z,19Z)) (phosphatidylcholine)
   Phosphatidylcholine(20:5(5Z,8Z,11Z,14Z,17Z)/22:6(4Z,7Z,10Z,13Z,16Z,19Z)) + H2O -> H+ + 1-5,8,11,14,17-eicosapentaenoyl-2-4,7,10,13,16,19-docosahexaenoyl-sn-glycerol-3-phosphate + Choline  (cytoplasm)
   Genes: G_301896 or G_308342

18. Phospholipase A2 (20:5(5Z,8Z,11Z,14Z,17Z)/22:6(4Z,7Z,10Z,13Z,16Z,19Z)) (PA)
   1-5,8,11,14,17-eicosapentaenoyl-2-4,7,10,13,16,19-docosahexaenoyl-sn-glycerol-3-phosphate + H2O -> H+ + (4Z,7Z,10Z,13Z,16Z,19Z)-docosahexaenoate + 1-(5Z,8Z,11Z,14Z,17Z)-Eicosapentaenoyl-sn-glycerol-3-phosphate  (cytoplasm)
   Genes: ((G_303860 or G_301837) or G_300088) or G_311105

19. Phospholipase D (14:0/18:3(6Z,9Z,12Z)) (phosphatidylcholine)
   Phosphatidylcholine(14:0/18:3(6Z,9Z,12Z)) + H2O -> H+ + 1-tetradecanoyl-2-6,9,12-octadecatrienoyl-sn-glycerol-3-phosphate + Choline  (cytoplasm)
   Genes: G_301896 or G_308342

20. Phospholipase A2 (16:1(9Z)/16:1(9Z)) (phosphatidylethanolamine)
   H2O + Phosphatidylethanolamine(16:1(9Z)/16:1(9Z)) -> (9Z)-hexadecenoate + H+ + 1-16:1(9Z)-2-lysophosphatidylethanolamine  (cytoplasm)
   Genes: ((G_301837 or G_300088) or G_311105) or G_302917

21. Phospholipase A2 (22:6(4Z,7Z,10Z,13Z,16Z,19Z)/16:0) (phosphatidylcholine)
   H2O + Phosphatidylcholine(22:6(4Z,7Z,10Z,13Z,16Z,19Z)/16:0) -> Hexadecanoate (C16:0) + H+ + 1-22:6(4Z,7Z,10Z,13Z,16Z,19Z)-2-lysophosphatidylcholine  (cytoplasm)
   Genes: ((G_301837 or G_300088) or G_311105) or G_302917

22. Phospholipase D (18:1(9Z)/18:3(6Z,9Z,12Z)) (phosphatidylethanolamine)
   H2O + Phosphatidylethanolamine(18:1(9Z)/18:3(6Z,9Z,12Z)) -> H+ + 1-9-octadecenoyl-2-6,9,12-octadecatrienoyl-sn-glycerol-3-phosphate + Ethanolamine  (cytoplasm)
   Genes: G_301896 or G_308342

23. Phospholipase D (18:2(9Z,12Z)/16:0) (phosphatidylethanolamine)
   Phosphatidylethanolamine(18:2(9Z,12Z)/16:0) + H2O -> H+ + 1-9,12-octadecadienoyl-2-hexadecanoyl-sn-glycerol-3-phosphate + Ethanolamine  (cytoplasm)
   Genes: G_301896 or G_308342

24. Phospholipase D (18:1(9Z)/20:5(5Z,8Z,11Z,14Z,17Z)) (phosphatidylethanolamine)
   Phosphatidylethanolamine(18:1(9Z)/20:5(5Z,8Z,11Z,14Z,17Z)) + H2O -> H+ + 1-9-octadecenoyl-2-5,8,11,14,17-eicosapentaenoyl-sn-glycerol-3-phosphate + Ethanolamine  (cytoplasm)
   Genes: G_301896 or G_308342

25. Phospholipase A2 (22:6(4Z,7Z,10Z,13Z,16Z,19Z)/18:2(9Z,12Z)) (phosphatidylcholine)
   Phosphatidylcholine(22:6(4Z,7Z,10Z,13Z,16Z,19Z)/18:2(9Z,12Z)) + H2O -> H+ + 1-22:6(4Z,7Z,10Z,13Z,16Z,19Z)-2-lysophosphatidylcholine + (9Z,12Z)-octadecadienoate  (cytoplasm)
   Genes: ((G_301837 or G_300088) or G_311105) or G_302917

26. Phospholipase D (18:0/14:0) (phosphatidylcholine)
   Phosphatidylcholine(18:0/14:0) + H2O -> H+ + 1-octadecanoyl-2-tetradecanoyl-sn-glycerol-3-phosphate + Choline  (cytoplasm)
   Genes: G_301896 or G_308342

27. Phospholipase D (16:1(9Z)/18:1(9Z)) (phosphatidylethanolamine)
   Phosphatidylethanolamine(16:1(9Z)/18:1(9Z)) + H2O -> 1-9-hexadecenoyl-2-9-octadecenoyl-sn-glycerol-3-phosphate + H+ + Ethanolamine  (cytoplasm)
   Genes: G_301896 or G_308342

28. Phospholipase A2 (22:6(4Z,7Z,10Z,13Z,16Z,19Z)/18:1(9Z)) (phosphatidylethanolamine)
   Phosphatidylethanolamine(22:6(4Z,7Z,10Z,13Z,16Z,19Z)/18:1(9Z)) + H2O -> 1-22:6(4Z,7Z,10Z,13Z,16Z,19Z)-2-lysophosphatidylethanolamine + H+ + (9Z)-octadecenoic acid (C18:1)  (cytoplasm)
   Genes: ((G_301837 or G_300088) or G_311105) or G_302917

29. Phospholipase D (14:0/18:0) (phosphatidylcholine)
   H2O + Phosphatidylcholine(14:0/18:0) -> 1-tetradecanoyl-2-octadecanoyl-sn-glycerol-3-phosphate + H+ + Choline  (cytoplasm)
   Genes: G_301896 or G_308342

30. Phospholipase D (22:6(4Z,7Z,10Z,13Z,16Z,19Z)/20:5(5Z,8Z,11Z,14Z,17Z)) (phosphatidylethanolamine)
   Phosphatidylethanolamine(22:6(4Z,7Z,10Z,13Z,16Z,19Z)/20:5(5Z,8Z,11Z,14Z,17Z)) + H2O -> H+ + 1-4,7,10,13,16,19-docosahexaenoyl-2-5,8,11,14,17-eicosapentaenoyl-sn-glycerol-3-phosphate + Ethanolamine  (cytoplasm)
   Genes: G_301896 or G_308342

31. Phospholipase D (18:1(9Z)/20:5(5Z,8Z,11Z,14Z,17Z)) (phosphatidylcholine)
   Phosphatidylcholine(18:1(9Z)/20:5(5Z,8Z,11Z,14Z,17Z)) + H2O -> H+ + 1-9-octadecenoyl-2-5,8,11,14,17-eicosapentaenoyl-sn-glycerol-3-phosphate + Choline  (cytoplasm)
   Genes: G_301896 or G_308342

32. Phospholipase A2 (18:1(9Z)/16:0) (phosphatidylcholine)
   H2O + Phosphatidylcholine(18:1(9Z)/16:0) -> Hexadecanoate (C16:0) + H+ + 1-18:1(9Z)-2-lysophosphatidylcholine  (cytoplasm)
   Genes: ((G_301837 or G_300088) or G_311105) or G_302917

33. Phospholipase A2 (14:0/16:1(9Z)) (phosphatidylethanolamine)
   Phosphatidylethanolamine(14:0/16:1(9Z)) + H2O -> (9Z)-hexadecenoate + H+ + 1-14:0-2-lysophosphatidylethanolamine  (cytoplasm)
   Genes: ((G_301837 or G_300088) or G_311105) or G_302917

34. Phospholipase A2 (14:0/18:1(9Z)) (phosphatidylethanolamine)
   Phosphatidylethanolamine(14:0/18:1(9Z)) + H2O -> H+ + (9Z)-octadecenoic acid (C18:1) + 1-14:0-2-lysophosphatidylethanolamine  (cytoplasm)
   Genes: ((G_301837 or G_300088) or G_311105) or G_302917

35. Phospholipase A2 (18:0/18:3(6Z,9Z,12Z)) (phosphatidylethanolamine)
   H2O + Phosphatidylethanolamine(18:0/18:3(6Z,9Z,12Z)) -> H+ + 1-18:0-2-lysophosphatidylethanolamine + (6Z,9Z,12Z)-octadecatrienoic acid  (cytoplasm)
   Genes: ((G_301837 or G_300088) or G_311105) or G_302917

36. very-long-chain 3-oxoacyl-CoA synthase (20:0 forming)
   Octadecanoyl-CoA + H+ + Malonyl-CoA -> CO2 + 3-oxo-eicosanoyl-CoA + CoA  (cytoplasm)
   Genes: G_311806

37. very-long-chain 3-oxoacyl-CoA reductase (20:0 forming)
   H+ + NADPH + 3-oxo-eicosanoyl-CoA -> NADP+ + 3-hydroxyeicosanoyl-CoA  (cytoplasm)
   Genes: G_307475

38. very-long-chain (3R)-3-hydroxyacyl-CoA dehydratase (20:0 forming)
   3-hydroxyeicosanoyl-CoA -> (2E)-eicosenoyl-CoA + H2O  (cytoplasm)
   Genes: G_303728

39. very-long-chain enoyl-CoA reductase (20:0 forming)
   (2E)-eicosenoyl-CoA + H+ + NADPH -> NADP+ + Eicosanoyl-CoA  (cytoplasm)
   Genes: G_302140

40. very-long-chain 3-oxoacyl-CoA synthase (22:0 forming)
   H+ + Eicosanoyl-CoA + Malonyl-CoA -> CO2 + 3-oxo-docosanoyl-CoA + CoA  (cytoplasm)
   Genes: G_311806

41. very-long-chain 3-oxoacyl-CoA reductase (22:0 forming)
   H+ + 3-oxo-docosanoyl-CoA + NADPH -> NADP+ + 3-hydroxydocosanoyl-CoA  (cytoplasm)
   Genes: G_307475

42. very-long-chain (3R)-3-hydroxyacyl-CoA dehydratase (22:0 forming)
   3-hydroxydocosanoyl-CoA -> (2E)-docosenoyl-CoA + H2O  (cytoplasm)
   Genes: G_303728

43. very-long-chain enoyl-CoA reductase (22:0 forming)
   H+ + NADPH + (2E)-docosenoyl-CoA -> NADP+ + Docosanoyl-CoA  (cytoplasm)
   Genes: G_302140

44. very-long-chain 3-oxoacyl-CoA synthase (24:0 forming)
   Docosanoyl-CoA + H+ + Malonyl-CoA -> CO2 + 3-oxo-tetracosanoyl-CoA + CoA  (cytoplasm)
   Genes: G_311806

45. very-long-chain 3-oxoacyl-CoA reductase (24:0 forming)
   H+ + 3-oxo-tetracosanoyl-CoA + NADPH -> NADP+ + 3-hydroxytetracosanoyl-CoA  (cytoplasm)
   Genes: G_307475

46. very-long-chain (3R)-3-hydroxyacyl-CoA dehydratase (24:0 forming)
   3-hydroxytetracosanoyl-CoA -> (2E)-tetracosenoyl-CoA + H2O  (cytoplasm)
   Genes: G_303728

47. very-long-chain enoyl-CoA reductase (24:0 forming)
   H+ + NADPH + (2E)-tetracosenoyl-CoA -> NADP+ + Tetracosanoyl-CoA  (cytoplasm)
   Genes: G_302140

48. Phospholipase A2 (14:0/16:0) (phosphatidylcholine)
   H2O + Phosphatidylcholine(14:0/16:0) -> Hexadecanoate (C16:0) + H+ + 1-14:0-2-lysophosphatidylcholine  (cytoplasm)
   Genes: ((G_301837 or G_300088) or G_311105) or G_302917

49. Phospholipase D (16:1(9Z)/14:0) (phosphatidylcholine)
   Phosphatidylcholine(16:1(9Z)/14:0) + H2O -> H+ + 1-9-hexadecenoyl-2-tetradecanoyl-sn-glycerol-3-phosphate + Choline  (cytoplasm)
   Genes: G_301896 or G_308342

50. Phospholipase D (14:0/14:0) (phosphatidylethanolamine)
   H2O + Phosphatidylethanolamine(14:0/14:0) -> H+ + 1-tetradecanoyl-2-tetradecanoyl-sn-glycerol-3-phosphate + Ethanolamine  (cytoplasm)
   Genes: G_301896 or G_308342

51. Phospholipase D (16:0/22:6(4Z,7Z,10Z,13Z,16Z,19Z)) (phosphatidylethanolamine)
   Phosphatidylethanolamine(16:0/22:6(4Z,7Z,10Z,13Z,16Z,19Z)) + H2O -> 1-hexadecanoyl-2-4,7,10,13,16,19-docosahexaenoyl-sn-glycerol-3-phosphate + H+ + Ethanolamine  (cytoplasm)
   Genes: G_301896 or G_308342

52. Phospholipase A2 (18:0/18:0) (phosphatidylcholine)
   Phosphatidylcholine(18:0/18:0) + H2O -> H+ + Octadecanoate (C18:0) + 1-18:0-2-lysophosphatidylcholine  (cytoplasm)
   Genes: ((G_301837 or G_300088) or G_311105) or G_302917

53. Phospholipase D (20:5(5Z,8Z,11Z,14Z,17Z)/20:5(5Z,8Z,11Z,14Z,17Z)) (phosphatidylcholine)
   Phosphatidylcholine(20:5(5Z,8Z,11Z,14Z,17Z)/20:5(5Z,8Z,11Z,14Z,17Z)) + H2O -> H+ + 1-5,8,11,14,17-eicosapentaenoyl-2-5,8,11,14,17-eicosapentaenoyl-sn-glycerol-3-phosphate + Choline  (cytoplasm)
   Genes: G_301896 or G_308342

54. Phospholipase A2 (20:5(5Z,8Z,11Z,14Z,17Z)/20:5(5Z,8Z,11Z,14Z,17Z)) (PA)
   1-5,8,11,14,17-eicosapentaenoyl-2-5,8,11,14,17-eicosapentaenoyl-sn-glycerol-3-phosphate + H2O -> H+ + (5Z,8Z,11Z,14Z,17Z)-eicosapentaenoic acid + 1-(5Z,8Z,11Z,14Z,17Z)-Eicosapentaenoyl-sn-glycerol-3-phosphate  (cytoplasm)
   Genes: ((G_303860 or G_301837) or G_300088) or G_311105

55. Phospholipase A2 (16:1(9Z)/20:5(5Z,8Z,11Z,14Z,17Z)) (phosphatidylethanolamine)
   Phosphatidylethanolamine(16:1(9Z)/20:5(5Z,8Z,11Z,14Z,17Z)) + H2O -> H+ + (5Z,8Z,11Z,14Z,17Z)-eicosapentaenoic acid + 1-16:1(9Z)-2-lysophosphatidylethanolamine  (cytoplasm)
   Genes: ((G_301837 or G_300088) or G_311105) or G_302917

56. Phospholipase D (22:6(4Z,7Z,10Z,13Z,16Z,19Z)/14:0) (phosphatidylethanolamine)
   H2O + Phosphatidylethanolamine(22:6(4Z,7Z,10Z,13Z,16Z,19Z)/14:0) -> H+ + 1-4,7,10,13,16,19-docosahexaenoyl-2-tetradecanoyl-sn-glycerol-3-phosphate + Ethanolamine  (cytoplasm)
   Genes: G_301896 or G_308342

57. Phospholipase A2 (22:6(4Z,7Z,10Z,13Z,16Z,19Z)/18:1(9Z)) (phosphatidylcholine)
   Phosphatidylcholine(22:6(4Z,7Z,10Z,13Z,16Z,19Z)/18:1(9Z)) + H2O -> H+ + 1-22:6(4Z,7Z,10Z,13Z,16Z,19Z)-2-lysophosphatidylcholine + (9Z)-octadecenoic acid (C18:1)  (cytoplasm)
   Genes: ((G_301837 or G_300088) or G_311105) or G_302917

58. Phospholipase A2 (18:0/20:5(5Z,8Z,11Z,14Z,17Z)) (phosphatidylethanolamine)
   Phosphatidylethanolamine(18:0/20:5(5Z,8Z,11Z,14Z,17Z)) + H2O -> H+ + (5Z,8Z,11Z,14Z,17Z)-eicosapentaenoic acid + 1-18:0-2-lysophosphatidylethanolamine  (cytoplasm)
   Genes: ((G_301837 or G_300088) or G_311105) or G_302917

59. Phospholipase D (22:6(4Z,7Z,10Z,13Z,16Z,19Z)/16:1(9Z)) (phosphatidylethanolamine)
   H2O + Phosphatidylethanolamine(22:6(4Z,7Z,10Z,13Z,16Z,19Z)/16:1(9Z)) -> 1-4,7,10,13,16,19-docosahexaenoyl-2-9-hexadecenoyl-sn-glycerol-3-phosphate + H+ + Ethanolamine  (cytoplasm)
   Genes: G_301896 or G_308342

60. Phospholipase D (14:0/20:4(5Z,8Z,11Z,14Z)) (phosphatidylethanolamine)
   Phosphatidylethanolamine(14:0/20:4(5Z,8Z,11Z,14Z)) + H2O -> H+ + 1-tetradecanoyl-2-5,8,11,14-eicosatetraenoyl-sn-glycerol-3-phosphate + Ethanolamine  (cytoplasm)
   Genes: G_301896 or G_308342

61. Phospholipase A2 (18:2(9Z,12Z)/18:2(9Z,12Z)) (phosphatidylethanolamine)
   Phosphatidylethanolamine(18:2(9Z,12Z)/18:2(9Z,12Z)) + H2O -> H+ + 1-18:2(9Z,12Z)-2-lysophosphatidylethanolamine + (9Z,12Z)-octadecadienoate  (cytoplasm)
   Genes: ((G_301837 or G_300088) or G_311105) or G_302917

62. Phospholipase A2 (14:0/20:5(5Z,8Z,11Z,14Z,17Z)) (phosphatidylethanolamine)
   Phosphatidylethanolamine(14:0/20:5(5Z,8Z,11Z,14Z,17Z)) + H2O -> H+ + (5Z,8Z,11Z,14Z,17Z)-eicosapentaenoic acid + 1-14:0-2-lysophosphatidylethanolamine  (cytoplasm)
   Genes: ((G_301837 or G_300088) or G_311105) or G_302917

63. Phospholipase A2 (14:0/20:4(5Z,8Z,11Z,14Z)) (phosphatidylethanolamine)
   Phosphatidylethanolamine(14:0/20:4(5Z,8Z,11Z,14Z)) + H2O -> H+ + 1-14:0-2-lysophosphatidylethanolamine + (5Z,8Z,11Z,14Z)-eicosatetraenoic acid  (cytoplasm)
   Genes: ((G_301837 or G_300088) or G_311105) or G_302917

64. Phospholipase D (18:2(9Z,12Z)/18:2(9Z,12Z) (phosphatidylcholine)
   Phosphatidylcholine(18:2(9Z,12Z)/18:2(9Z,12Z)) + H2O -> H+ + 1-9,12-octadecadienoyl-2-9,12-octadecadienoyl-sn-glycerol-3-phosphate + Choline  (cytoplasm)
   Genes: G_301896 or G_308342

65. Phospholipase D (16:1(9Z)/16:0) (phosphatidylcholine)
   Phosphatidylcholine(16:1(9Z)/16:0) + H2O -> H+ + 1-9-hexadecenoyl-2-hexadecanoyl-sn-glycerol-3-phosphate + Choline  (cytoplasm)
   Genes: G_301896 or G_308342

66. Phospholipase D (16:0/20:5(5Z,8Z,11Z,14Z,17Z)) (phosphatidylcholine)
   Phosphatidylcholine(16:0/20:5(5Z,8Z,11Z,14Z,17Z)) + H2O -> H+ + 1-hexadecanoyl-2-5,8,11,14,17-eicosapentaenoyl-sn-glycerol-3-phosphate + Choline  (cytoplasm)
   Genes: G_301896 or G_308342

67. Phospholipase A2 (18:1(9Z)/20:5(5Z,8Z,11Z,14Z,17Z)) (phosphatidylethanolamine)
   Phosphatidylethanolamine(18:1(9Z)/20:5(5Z,8Z,11Z,14Z,17Z)) + H2O -> H+ + (5Z,8Z,11Z,14Z,17Z)-eicosapentaenoic acid + 1-18:1(9Z)-2-lysophosphatidylethanolamine  (cytoplasm)
   Genes: ((G_301837 or G_300088) or G_311105) or G_302917

68. Phospholipase D (18:0/20:5(5Z,8Z,11Z,14Z,17Z)) (phosphatidylcholine)
   Phosphatidylcholine(18:0/20:5(5Z,8Z,11Z,14Z,17Z)) + H2O -> H+ + 1-octadecanoyl-2-5,8,11,14,17-eicosapentaenoyl-sn-glycerol-3-phosphate + Choline  (cytoplasm)
   Genes: G_301896 or G_308342

69. 3-oxoacyl-[acyl-carrier-protein] synthase (C4:0 forming)(mitochondrial)
   Acetyl-[acyl-carrier protein] + Malonyl-[acyl-carrier protein] + H+ -> Acetoacetyl-[acyl-carrier protein] + Acyl-carrier protein + CO2  (mitochondrion)
   Genes: G_301561

70. Phospholipase D (18:0/22:6(4Z,7Z,10Z,13Z,16Z,19Z)) (phosphatidylcholine)
   Phosphatidylcholine(18:0/22:6(4Z,7Z,10Z,13Z,16Z,19Z)) + H2O -> 1-octadecanoyl-2-4,7,10,13,16,19-docosahexaenoyl-sn-glycerol-3-phosphate + H+ + Choline  (cytoplasm)
   Genes: G_301896 or G_308342

71. 3-oxoacyl-[acyl-carrier-protein] synthase (n-C4 0)
   H+ + Malonyl-[acyl-carrier protein] + Acetyl-[acyl-carrier protein] -> CO2 + Acetoacetyl-[acyl-carrier protein] + Acyl-carrier protein  (chloroplast)
   Genes: G_304362 or G_309349

72. Phospholipase D (18:2(9Z,12Z)/16:1(9Z)) (phosphatidylcholine)
   H2O + Phosphatidylcholine(18:2(9Z,12Z)/16:1(9Z)) -> H+ + 1-9,12-octadecadienoyl-2-9-hexadecenoyl-sn-glycerol-3-phosphate + Choline  (cytoplasm)
   Genes: G_301896 or G_308342

73. Phospholipase D (18:2(9Z,12Z)/18:0) (phosphatidylcholine)
   Phosphatidylcholine(18:2(9Z,12Z)/18:0) + H2O -> H+ + 1-9,12-octadecadienoyl-2-octadecanoyl-sn-glycerol-3-phosphate + Choline  (cytoplasm)
   Genes: G_301896 or G_308342

74. Phospholipase D (18:1(9Z)/18:2(9Z,12Z)) (phosphatidylethanolamine)
   Phosphatidylethanolamine(18:1(9Z)/18:2(9Z,12Z)) + H2O -> H+ + 1-9-octadecenoyl-2-9,12-octadecadienoyl-sn-glycerol-3-phosphate + Ethanolamine  (cytoplasm)
   Genes: G_301896 or G_308342

75. Phospholipase A2 (16:0/16:0) (phosphatidylethanolamine)
   Phosphatidylethanolamine(16:0/16:0) + H2O -> Hexadecanoate (C16:0) + H+ + 1-16:0-2-lysophosphatidylethanolamine  (cytoplasm)
   Genes: ((G_301837 or G_300088) or G_311105) or G_302917

76. Phospholipase A2 (18:2(9Z,12Z)/18:3(9Z,12Z,15Z)) (phosphatidylcholine)
   Phosphatidylcholine(18:2(9Z,12Z)/18:3(9Z,12Z,15Z)) + H2O -> H+ + 1-18:2(9Z,12Z)-2-lysophosphatidylcholine + (9Z,12Z,15Z)-octadecatrienoic acid  (cytoplasm)
   Genes: ((G_301837 or G_300088) or G_311105) or G_302917

77. Phospholipase D (18:1(9Z)/20:4(5Z,8Z,11Z,14Z)) (phosphatidylethanolamine)
   Phosphatidylethanolamine(18:1(9Z)/20:4(5Z,8Z,11Z,14Z)) + H2O -> H+ + 1-9-octadecenoyl-2-5,8,11,14-eicosatetraenoyl-sn-glycerol-3-phosphate + Ethanolamine  (cytoplasm)
   Genes: G_301896 or G_308342

78. Phospholipase A2 (22:6(4Z,7Z,10Z,13Z,16Z,19Z)/18:2(9Z,12Z)) (phosphatidylethanolamine)
   Phosphatidylethanolamine(22:6(4Z,7Z,10Z,13Z,16Z,19Z)/18:2(9Z,12Z)) + H2O -> 1-22:6(4Z,7Z,10Z,13Z,16Z,19Z)-2-lysophosphatidylethanolamine + H+ + (9Z,12Z)-octadecadienoate  (cytoplasm)
   Genes: ((G_301837 or G_300088) or G_311105) or G_302917

79. Phospholipase D (16:0/16:1(9Z)) (phosphatidylcholine)
   Phosphatidylcholine(16:0/16:1(9Z)) + H2O -> H+ + 1-hexadecanoyl-2-9-hexadecenoyl-sn-glycerol-3-phosphate + Choline  (cytoplasm)
   Genes: G_301896 or G_308342

80. Phospholipase D (18:1(9Z)/22:6(4Z,7Z,10Z,13Z,16Z,19Z)) (phosphatidylethanolamine)
   Phosphatidylethanolamine(18:1(9Z)/22:6(4Z,7Z,10Z,13Z,16Z,19Z)) + H2O -> 1-9-octadecenoyl-2-4,7,10,13,16,19-docosahexaenoyl-sn-glycerol-3-phosphate + H+ + Ethanolamine  (cytoplasm)
   Genes: G_301896 or G_308342

81. Phospholipase A2 (18:1(9Z)/20:4(5Z,8Z,11Z,14Z)) (phosphatidylcholine)
   H2O + Phosphatidylcholine(18:1(9Z)/20:4(5Z,8Z,11Z,14Z)) -> H+ + 1-18:1(9Z)-2-lysophosphatidylcholine + (5Z,8Z,11Z,14Z)-eicosatetraenoic acid  (cytoplasm)
   Genes: ((G_301837 or G_300088) or G_311105) or G_302917

82. Phospholipase A2 (14:0/18:0) (phosphatidylethanolamine)
   Phosphatidylethanolamine(14:0/18:0) + H2O -> H+ + Octadecanoate (C18:0) + 1-14:0-2-lysophosphatidylethanolamine  (cytoplasm)
   Genes: ((G_301837 or G_300088) or G_311105) or G_302917

83. Phospholipase A2 (16:1(9Z)/16:0) (phosphatidylethanolamine)
   H2O + Phosphatidylethanolamine(16:1(9Z)/16:0) -> Hexadecanoate (C16:0) + H+ + 1-16:1(9Z)-2-lysophosphatidylethanolamine  (cytoplasm)
   Genes: ((G_301837 or G_300088) or G_311105) or G_302917

84. Phospholipase D (18:2(9Z,12Z)/18:3(9Z,12Z,15Z)) (phosphatidylcholine)
   Phosphatidylcholine(18:2(9Z,12Z)/18:3(9Z,12Z,15Z)) + H2O -> H+ + 1-9,12-octadecadienoyl-2-9,12,15-octadecatrienoyl-sn-glycerol-3-phosphate + Choline  (cytoplasm)
   Genes: G_301896 or G_308342

85. Hexadecanoyl-(acyl-carrier protein) delta 9 desaturase
   Palmitoy-[acyl-carrier protein] (C16:0) + 2 H+ + 2 Ferredoxin (reduced) [2Fe-2S] + Oxygen -> (9Z)-hexadecenoyl-[acyl-carrier protein] + 2 H2O + 2 Ferredoxin (oxidized) [2Fe-2S]  (chloroplast)
   Genes: G_308987

86. Phospholipase A2 (20:5(5Z,8Z,11Z,14Z,17Z)/20:5(5Z,8Z,11Z,14Z,17Z)) (phosphatidylcholine)
   Phosphatidylcholine(20:5(5Z,8Z,11Z,14Z,17Z)/20:5(5Z,8Z,11Z,14Z,17Z)) + H2O -> H+ + 1-20:5(5Z,8Z,11Z,14Z,17Z)-2-lysophosphatidylcholine + (5Z,8Z,11Z,14Z,17Z)-eicosapentaenoic acid  (cytoplasm)
   Genes: ((G_301837 or G_300088) or G_311105) or G_302917

87. Proteolysis of btnccp, chloroplast
   Holo-[carboxylase] + H2O -> Apo-[carboxylase] (no lys residue) + Biocytin  (chloroplast)

88. accp formation, chloroplast
   L-Lysine + Apo-[carboxylase] (no lys residue) -> H+ + H2O + apo-carboxylase  (chloroplast)

89. Biotinidase, chloroplast, EC 3.5.1.12
   H2O + Biocytin -> L-Lysine + Biotin  (chloroplast)

90. Phospholipase D (18:0/16:1(9Z)) (phosphatidylethanolamine)
   Phosphatidylethanolamine(18:0/16:1(9Z)) + H2O -> H+ + 1-octadecanoyl-2-9-hexadecenoyl-sn-glycerol-3-phosphate + Ethanolamine  (cytoplasm)
   Genes: G_301896 or G_308342

91. Phospholipase D (16:1(9Z)/18:3(9Z,12Z,15Z)) (phosphatidylcholine)
   H2O + Phosphatidylcholine(16:1(9Z)/18:3(9Z,12Z,15Z)) -> H+ + 1-9-hexadecenoyl-2-9,12,15-octadecatrienoyl-sn-glycerol-3-phosphate + Choline  (cytoplasm)
   Genes: G_301896 or G_308342

92. Phospholipase A2 (18:0/20:5(5Z,8Z,11Z,14Z,17Z)) (phosphatidylcholine)
   Phosphatidylcholine(18:0/20:5(5Z,8Z,11Z,14Z,17Z)) + H2O -> H+ + (5Z,8Z,11Z,14Z,17Z)-eicosapentaenoic acid + 1-18:0-2-lysophosphatidylcholine  (cytoplasm)
   Genes: ((G_301837 or G_300088) or G_311105) or G_302917

93. Phospholipase D (14:0/18:0) (phosphatidylethanolamine)
   Phosphatidylethanolamine(14:0/18:0) + H2O -> 1-tetradecanoyl-2-octadecanoyl-sn-glycerol-3-phosphate + H+ + Ethanolamine  (cytoplasm)
   Genes: G_301896 or G_308342

94. Phospholipase D (18:2(9Z,12Z)/18:2(9Z,12Z)) (phosphatidylethanolamine)
   Phosphatidylethanolamine(18:2(9Z,12Z)/18:2(9Z,12Z)) + H2O -> H+ + 1-9,12-octadecadienoyl-2-9,12-octadecadienoyl-sn-glycerol-3-phosphate + Ethanolamine  (cytoplasm)
   Genes: G_301896 or G_308342

95. Phospholipase D (18:1(9Z)/18:3(9Z,12Z,15Z)) (phosphatidylethanolamine)
   Phosphatidylethanolamine(18:1(9Z)/18:3(9Z,12Z,15Z)) + H2O -> H+ + 1-9-octadecenoyl-2-9,12,15-octadecatrienoyl-sn-glycerol-3-phosphate + Ethanolamine  (cytoplasm)
   Genes: G_301896 or G_308342

96. Phospholipase D (18:0/22:6(4Z,7Z,10Z,13Z,16Z,19Z)) (phosphatidylethanolamine)
   Phosphatidylethanolamine(18:0/22:6(4Z,7Z,10Z,13Z,16Z,19Z)) + H2O -> 1-octadecanoyl-2-4,7,10,13,16,19-docosahexaenoyl-sn-glycerol-3-phosphate + H+ + Ethanolamine  (cytoplasm)
   Genes: G_301896 or G_308342

97. Phospholipase D (18:2(9Z,12Z)/18:3(6Z,9Z,12Z)) (phosphatidylethanolamine)
   Phosphatidylethanolamine(18:2(9Z,12Z)/18:3(6Z,9Z,12Z)) + H2O -> H+ + 1-9,12-octadecadienoyl-2-6,9,12-octadecatrienoyl-sn-glycerol-3-phosphate + Ethanolamine  (cytoplasm)
   Genes: G_301896 or G_308342

98. Phospholipase A2 (16:0/16:1(9Z)) (phosphatidylethanolamine)
   Phosphatidylethanolamine(16:0/16:1(9Z)) + H2O -> (9Z)-hexadecenoate + H+ + 1-16:0-2-lysophosphatidylethanolamine  (cytoplasm)
   Genes: ((G_301837 or G_300088) or G_311105) or G_302917

99. Phospholipase D (18:2(9Z,12Z)/18:0) (phosphatidylethanolamine)
   Phosphatidylethanolamine(18:2(9Z,12Z)/18:0) + H2O -> H+ + 1-9,12-octadecadienoyl-2-octadecanoyl-sn-glycerol-3-phosphate + Ethanolamine  (cytoplasm)
   Genes: G_301896 or G_308342

100. Phospholipase D (16:1(9Z)/18:1(9Z)) (phosphatidylcholine)
   Phosphatidylcholine(16:1(9Z)/18:1(9Z)) + H2O -> 1-9-hexadecenoyl-2-9-octadecenoyl-sn-glycerol-3-phosphate + H+ + Choline  (cytoplasm)
   Genes: G_301896 or G_308342

101. Phospholipase A2 (22:6(4Z,7Z,10Z,13Z,16Z,19Z)/20:4(5Z,8Z,11Z,14Z)) (phosphatidylcholine)
   H2O + Phosphatidylcholine(22:6(4Z,7Z,10Z,13Z,16Z,19Z)/20:4(5Z,8Z,11Z,14Z)) -> H+ + 1-22:6(4Z,7Z,10Z,13Z,16Z,19Z)-2-lysophosphatidylcholine + (5Z,8Z,11Z,14Z)-eicosatetraenoic acid  (cytoplasm)
   Genes: ((G_301837 or G_300088) or G_311105) or G_302917

102. Phospholipase A2 (18:2(9Z,12Z)/18:3(6Z,9Z,12Z)) (phosphatidylethanolamine)
   Phosphatidylethanolamine(18:2(9Z,12Z)/18:3(6Z,9Z,12Z)) + H2O -> H+ + 1-18:2(9Z,12Z)-2-lysophosphatidylethanolamine + (6Z,9Z,12Z)-octadecatrienoic acid  (cytoplasm)
   Genes: ((G_301837 or G_300088) or G_311105) or G_302917

103. Phospholipase D (20:5(5Z,8Z,11Z,14Z,17Z)/18:0) (phosphatidylcholine)
   Phosphatidylcholine(20:5(5Z,8Z,11Z,14Z,17Z)/18:0) + H2O -> H+ + 1-5,8,11,14,17-eicosapentaenoyl-2-octadecanoyl-sn-glycerol-3-phosphate + Choline  (cytoplasm)
   Genes: G_301896 or G_308342

104. Phospholipase A2 (20:5(5Z,8Z,11Z,14Z,17Z)/18:0) (PA)
   H2O + 1-5,8,11,14,17-eicosapentaenoyl-2-octadecanoyl-sn-glycerol-3-phosphate -> H+ + 1-(5Z,8Z,11Z,14Z,17Z)-Eicosapentaenoyl-sn-glycerol-3-phosphate + Octadecanoate (C18:0)  (cytoplasm)
   Genes: ((G_303860 or G_301837) or G_300088) or G_311105

105. Phospholipase A2 (20:5(5Z,8Z,11Z,14Z,17Z)/18:2(9Z,12Z)) (phosphatidylethanolamine)
   Phosphatidylethanolamine(20:5(5Z,8Z,11Z,14Z,17Z)/18:2(9Z,12Z)) + H2O -> H+ + 1-20:5(5Z,8Z,11Z,14Z,17Z)-2-lysophosphatidylethanolamine + (9Z,12Z)-octadecadienoate  (cytoplasm)
   Genes: ((G_301837 or G_300088) or G_311105) or G_302917

106. Phospholipase D (18:0/18:3(6Z,9Z,12Z)) (phosphatidylethanolamine)
   H2O + Phosphatidylethanolamine(18:0/18:3(6Z,9Z,12Z)) -> H+ + 1-octadecanoyl-2-6,9,12-octadecatrienoyl-sn-glycerol-3-phosphate + Ethanolamine  (cytoplasm)
   Genes: G_301896 or G_308342

107. Phospholipase D (16:1(9Z)/16:1(9Z)) (phosphatidylcholine)
   Phosphatidylcholine(16:1(9Z)/16:1(9Z)) + H2O -> H+ + 1-9-hexadecenoyl-2-9-hexadecenoyl-sn-glycerol-3-phosphate + Choline  (cytoplasm)
   Genes: G_301896 or G_308342

108. Phospholipase A2 (16:1(9Z)/16:0) (phosphatidylcholine)
   Phosphatidylcholine(16:1(9Z)/16:0) + H2O -> Hexadecanoate (C16:0) + H+ + 1-16:1(9Z)-2-lysophosphatidylcholine  (cytoplasm)
   Genes: ((G_301837 or G_300088) or G_311105) or G_302917

109. Phospholipase A2 (16:0/18:2(9Z,12Z)) (phosphatidylethanolamine)
   Phosphatidylethanolamine(16:0/18:2(9Z,12Z)) + H2O -> H+ + (9Z,12Z)-octadecadienoate + 1-16:0-2-lysophosphatidylethanolamine  (cytoplasm)
   Genes: ((G_301837 or G_300088) or G_311105) or G_302917

110. Phospholipase D (18:2(9Z,12Z)/22:6(4Z,7Z,10Z,13Z,16Z,19Z)) (phosphatidylethanolamine)
   Phosphatidylethanolamine(18:2(9Z,12Z)/22:6(4Z,7Z,10Z,13Z,16Z,19Z)) + H2O -> 1-9,12-octadecadienoyl-2-4,7,10,13,16,19-docosahexaenoyl-sn-glycerol-3-phosphate + H+ + Ethanolamine  (cytoplasm)
   Genes: G_301896 or G_308342

111. acetyl-CoA-carboxylase, EC 6.4.1.2
   ATP + Acetyl-CoA + Bicarbonate <-> Malonyl-CoA + H+ + ADP + Phosphate  (chloroplast)
   Genes: G_310789

112. Phospholipase D (18:1(9Z)/14:0) (phosphatidylcholine)
   Phosphatidylcholine(18:1(9Z)/14:0) + H2O -> H+ + 1-9-octadecenoyl-2-tetradecanoyl-sn-glycerol-3-phosphate + Choline  (cytoplasm)
   Genes: G_301896 or G_308342

113. Phospholipase A2 (14:0/20:4(5Z,8Z,11Z,14Z)) (phosphatidylcholine)
   Phosphatidylcholine(14:0/20:4(5Z,8Z,11Z,14Z)) + H2O -> H+ + 1-14:0-2-lysophosphatidylcholine + (5Z,8Z,11Z,14Z)-eicosatetraenoic acid  (cytoplasm)
   Genes: ((G_301837 or G_300088) or G_311105) or G_302917

114. Phospholipase A2 (16:0/22:6(4Z,7Z,10Z,13Z,16Z,19Z)) (phosphatidylcholine)
   Phosphatidylcholine(16:0/22:6(4Z,7Z,10Z,13Z,16Z,19Z)) + H2O -> H+ + (4Z,7Z,10Z,13Z,16Z,19Z)-docosahexaenoate + 1-16:0-2-lysophosphatidylcholine  (cytoplasm)
   Genes: ((G_301837 or G_300088) or G_311105) or G_302917

115. Phospholipase D (18:1(9Z)/20:4(5Z,8Z,11Z,14Z)) (phosphatidylcholine)
   H2O + Phosphatidylcholine(18:1(9Z)/20:4(5Z,8Z,11Z,14Z)) -> H+ + 1-9-octadecenoyl-2-5,8,11,14-eicosatetraenoyl-sn-glycerol-3-phosphate + Choline  (cytoplasm)
   Genes: G_301896 or G_308342

116. Phospholipase A2 (18:0/18:2(9Z,12Z)) (phosphatidylcholine)
   Phosphatidylcholine(18:0/18:2(9Z,12Z)) + H2O -> H+ + (9Z,12Z)-octadecadienoate + 1-18:0-2-lysophosphatidylcholine  (cytoplasm)
   Genes: ((G_301837 or G_300088) or G_311105) or G_302917

117. Phospholipase A2 (14:0/18:3(6Z,9Z,12Z)) (phosphatidylethanolamine)
   Phosphatidylethanolamine(14:0/18:3(6Z,9Z,12Z)) + H2O -> H+ + 1-14:0-2-lysophosphatidylethanolamine + (6Z,9Z,12Z)-octadecatrienoic acid  (cytoplasm)
   Genes: ((G_301837 or G_300088) or G_311105) or G_302917

118. Phospholipase A2 (18:1(9Z)/14:0) (phosphatidylethanolamine)
   Phosphatidylethanolamine(18:1(9Z)/14:0) + H2O -> H+ + 1-18:1(9Z)-2-lysophosphatidylethanolamine + Tetradecanoate (C14:0)  (cytoplasm)
   Genes: ((G_301837 or G_300088) or G_311105) or G_302917

119. Phospholipase D (14:0/18:1(9Z)) (phosphatidylethanolamine)
   Phosphatidylethanolamine(14:0/18:1(9Z)) + H2O -> H+ + 1-tetradecanoyl-2-9-octadecenoyl-sn-glycerol-3-phosphate + Ethanolamine  (cytoplasm)
   Genes: G_301896 or G_308342

120. Phospholipase D (16:0/18:1(9Z)) (phosphatidylcholine)
   Phosphatidylcholine(16:0/18:1(9Z)) + H2O -> H+ + 1-hexadecanoyl-2-9-octadecenoyl-sn-glycerol-3-phosphate + Choline  (cytoplasm)
   Genes: G_301896 or G_308342

121. Phospholipase A2 (18:1(9Z)/18:1(9Z)) (phosphatidylethanolamine)
   Phosphatidylethanolamine(18:1(9Z)/18:1(9Z)) + H2O -> H+ + 1-18:1(9Z)-2-lysophosphatidylethanolamine + (9Z)-octadecenoic acid (C18:1)  (cytoplasm)
   Genes: ((G_301837 or G_300088) or G_311105) or G_302917

122. Phospholipase D (16:1(9Z)/16:0) (phosphatidylethanolamine)
   H2O + Phosphatidylethanolamine(16:1(9Z)/16:0) -> H+ + 1-9-hexadecenoyl-2-hexadecanoyl-sn-glycerol-3-phosphate + Ethanolamine  (cytoplasm)
   Genes: G_301896 or G_308342

123. Phospholipase A2 (14:0/18:2(9Z,12Z)) (phosphatidylcholine)
   Phosphatidylcholine(14:0/18:2(9Z,12Z)) + H2O -> H+ + 1-14:0-2-lysophosphatidylcholine + (9Z,12Z)-octadecadienoate  (cytoplasm)
   Genes: ((G_301837 or G_300088) or G_311105) or G_302917

124. Phospholipase D (16:1(9Z)/14:0) (phosphatidylethanolamine)
   Phosphatidylethanolamine(16:1(9Z)/14:0) + H2O -> H+ + 1-9-hexadecenoyl-2-tetradecanoyl-sn-glycerol-3-phosphate + Ethanolamine  (cytoplasm)
   Genes: G_301896 or G_308342

125. Phospholipase A2 (20:5(5Z,8Z,11Z,14Z,17Z)/18:1(9Z)) (phosphatidylethanolamine)
   Phosphatidylethanolamine(20:5(5Z,8Z,11Z,14Z,17Z)/18:1(9Z)) + H2O -> H+ + 1-20:5(5Z,8Z,11Z,14Z,17Z)-2-lysophosphatidylethanolamine + (9Z)-octadecenoic acid (C18:1)  (cytoplasm)
   Genes: ((G_301837 or G_300088) or G_311105) or G_302917

126. Phospholipase A2 (18:0/18:0) (phosphatidylethanolamine)
   Phosphatidylethanolamine(18:0/18:0) + H2O -> H+ + Octadecanoate (C18:0) + 1-18:0-2-lysophosphatidylethanolamine  (cytoplasm)
   Genes: ((G_301837 or G_300088) or G_311105) or G_302917

127. Phospholipase D (18:0/18:0) (phosphatidylethanolamine)
   Phosphatidylethanolamine(18:0/18:0) + H2O -> H+ + 1-octadecanoyl-2-octadecanoyl-sn-glycerol-3-phosphate + Ethanolamine  (cytoplasm)
   Genes: G_301896 or G_308342

128. Phospholipase D (20:5(5Z,8Z,11Z,14Z,17Z)/22:6(4Z,7Z,10Z,13Z,16Z,19Z)) (phosphatidylethanolamine)
   Phosphatidylethanolamine(20:5(5Z,8Z,11Z,14Z,17Z)/22:6(4Z,7Z,10Z,13Z,16Z,19Z)) + H2O -> H+ + 1-5,8,11,14,17-eicosapentaenoyl-2-4,7,10,13,16,19-docosahexaenoyl-sn-glycerol-3-phosphate + Ethanolamine  (cytoplasm)
   Genes: G_301896 or G_308342

129. Phospholipase D (22:6(4Z,7Z,10Z,13Z,16Z,19Z)/18:1(9Z)) (phosphatidylethanolamine)
   Phosphatidylethanolamine(22:6(4Z,7Z,10Z,13Z,16Z,19Z)/18:1(9Z)) + H2O -> H+ + 1-4,7,10,13,16,19-docosahexaenoyl-2-9-octadecenoyl-sn-glycerol-3-phosphate + Ethanolamine  (cytoplasm)
   Genes: G_301896 or G_308342

130. Phospholipase D (18:1(9Z)/16:0) (phosphatidylcholine)
   H2O + Phosphatidylcholine(18:1(9Z)/16:0) -> H+ + 1-9-octadecenoyl-2-hexadecanoyl-sn-glycerol-3-phosphate + Choline  (cytoplasm)
   Genes: G_301896 or G_308342

131. Phospholipase D (18:1(9Z)/16:1(9Z)) (phosphatidylethanolamine)
   Phosphatidylethanolamine(18:1(9Z)/16:1(9Z)) + H2O -> H+ + 1-9-octadecenoyl-2-9-hexadecenoyl-sn-glycerol-3-phosphate + Ethanolamine  (cytoplasm)
   Genes: G_301896 or G_308342

132. Phospholipase D (22:6(4Z,7Z,10Z,13Z,16Z,19Z)/16:1(9Z)) (phosphatidylcholine)
   H2O + Phosphatidylcholine(22:6(4Z,7Z,10Z,13Z,16Z,19Z)/16:1(9Z)) -> 1-4,7,10,13,16,19-docosahexaenoyl-2-9-hexadecenoyl-sn-glycerol-3-phosphate + H+ + Choline  (cytoplasm)
   Genes: G_301896 or G_308342

133. Phospholipase A2 (18:0/16:1(9Z)) (phosphatidylcholine)
   Phosphatidylcholine(18:0/16:1(9Z)) + H2O -> (9Z)-hexadecenoate + H+ + 1-18:0-2-lysophosphatidylcholine  (cytoplasm)
   Genes: ((G_301837 or G_300088) or G_311105) or G_302917

134. Phospholipase D (14:0/20:5(5Z,8Z,11Z,14Z,17Z)) (phosphatidylcholine)
   Phosphatidylcholine(14:0/20:5(5Z,8Z,11Z,14Z,17Z)) + H2O -> H+ + 1-tetradecanoyl-2-5,8,11,14,17-eicosapentaenoyl-sn-glycerol-3-phosphate + Choline  (cytoplasm)
   Genes: G_301896 or G_308342

135. Phospholipase D (16:0/18:3(9Z,12Z,15Z)) (phosphatidylcholine)
   Phosphatidylcholine(16:0/18:3(9Z,12Z,15Z)) + H2O -> H+ + 1-hexadecanoyl-2-9,12,15-octadecatrienoyl-sn-glycerol-3-phosphate + Choline  (cytoplasm)
   Genes: G_301896 or G_308342

136. Phospholipase A2 (16:1(9Z)/18:3(9Z,12Z,15Z)) (phosphatidylcholine)
   H2O + Phosphatidylcholine(16:1(9Z)/18:3(9Z,12Z,15Z)) -> H+ + (9Z,12Z,15Z)-octadecatrienoic acid + 1-16:1(9Z)-2-lysophosphatidylcholine  (cytoplasm)
   Genes: ((G_301837 or G_300088) or G_311105) or G_302917

137. Phospholipase D (18:1(9Z)/18:3(6Z,9Z,12Z)) (phosphatidylcholine)
   Phosphatidylcholine(18:1(9Z)/18:3(6Z,9Z,12Z)) + H2O -> H+ + 1-9-octadecenoyl-2-6,9,12-octadecatrienoyl-sn-glycerol-3-phosphate + Choline  (cytoplasm)
   Genes: G_301896 or G_308342

Subsystem: Fatty acid biosynthesis